L-serine biosynthesis I in an organism or community that the file does not name
Subsystem of 2775506928_genes (wtscott31/megasphaera-mjr8396c-gem), a genome-scale metabolic model of an organism or community that the file does not name. It holds 3 reactions and 2 genes.

1. 3-Phospho-D-glycerate:NAD+ 2-oxidoreductase (rxn01101_c0), EC 1.1.1.95
   NAD + 3-Phosphoglycerate <-> H+ + NADH + 3-Phosphonooxypyruvate  (cytosol)
   Genes: 2776381997

2. 3-Phosphoserine:2-oxoglutarate aminotransferase (rxn02914_c0), EC 2.6.1.52
   2-Oxoglutarate + phosphoserine <-> L-Glutamate + 3-Phosphonooxypyruvate  (cytosol)
   Genes: 2776381996

3. O-Phospho-4-hydroxy-L-threonine:2-oxoglutarate aminotransferase (rxn03445_c0), EC 2.6.1.52
   2-Oxoglutarate + 4-(Phosphonooxy)-threonine <-> L-Glutamate + 2-Oxo-3-hydroxy-4-phosphobutanoate  (cytosol)
   Genes: 2776381996

Genes: 2776381997, 2776381996